Threonine Biosynthesis (PW685080)

Organism: Weissella confusa LBAE C39-2
Category: Metabolic
Propagated by homology from PW000817

Description:
The biosynthesis of threonine starts with oxalacetic acid interacting with an L-glutamic acid through an aspartate aminotransferase resulting in a oxoglutaric acid and an L-aspartic acid. The latter compound is then phosphorylated by an ATP driven Aspartate kinase resulting in an a release of an ADP and an L-aspartyl-4-phosphate. L-aspartyl-4-phosphate then interacts with a hydrogen ion through an NADPH driven aspartate semialdehyde dehydrogenase resulting in the release of a phosphate, an NADP and a L-aspartate-semialdehyde. The latter compound interacts with a hydrogen ion through a NADPH driven aspartate kinase / homoserine dehydrogenase resulting in the release of an NADP and a L-homoserine. L-homoserine is phosphorylated through an ATP driven homoserine kinase resulting in the release of an ADP, a hydrogen ion and a O-phosphohomoserine. O-phosphohomoserine then interacts with a water molecule and threonine synthase resulting in the release of a phosphate and an L-threonine.